74426.49 (emmamglass/PATHGENN): Methane metabolism
Organism: Collinsella aerofaciens
7 reactions and 13 genes.
The model file names no subsystems; reactions are grouped by the subsystem or pathway that their identifiers have in BiGG, VMH, KEGG or MetaCyc, so a group may be only a fragment of its pathway.
Gene identifiers with a prefix, such as emt:CPZ25_004365, appear to be sequence matches in KEGG and can belong to other species.

1. 5,10-methylenetetrahydromethanopterin:glycine hydroxymethyltransferase, EC 2.1.2.-, 2.1.2.1
   H4MPT + L-Serine <-> 5,10-Methylenetetrahydromethanopterin + H2O + Glycine  (cytosol)
   Genes: emt:CPZ25_004365

2. carbon-monoxide,water:ferredoxin oxidoreductase, EC 1.2.7.4
   Reducedferredoxin + CO2 + 3 H+ <-> CO + Oxidizedferredoxin + H2O  (cytosol)
   Genes: gbm:Gbem_0071 or dhy:DESAM_22496

3. rxn07849, EC 1.2.99.5
   Formylmethanofuran + H2O <-> Methanofuran + Formate  (cytosol)
   Genes: msub:BK009_10500 or afg:AFULGI_00004370

4. Formate dehydrogenase (NADP+), EC 1.17.1.10, 1.2.1.43
   NADP + Formate -> NADPH + CO2  (cytosol)
   Genes: cni:Calni_1870 or sus:Acid_3510 or hmo:HM1_1745

5. Fructose-Bisphosphate Aldolase, Putative, EC 4.1.2.13
   Glycerone-phosphate + Glyceraldehyde3-phosphate <-> D-fructose-1,6-bisphosphate  (cytosol)
   Genes: caer:CSV91_00720

6. Phosphofructokinase, EC 2.7.1.11
   ATP + D-fructose-6-phosphate <-> D-fructose-1,6-bisphosphate + ADP + H+  (cytosol)
   Genes: caer:CSV91_02575 or caer:CSV91_02580 or caer:CSV91_05915

7. Fructose-1,6-Bisphosphatase, Putative / D-Fructose-1,6-Bisphosphate 1-Phosphohydrolase, Putative / Fbpase, Putative, EC 3.1.3.11
   H2O + D-fructose-1,6-bisphosphate <-> Phosphate + D-fructose-6-phosphate  (cytosol)
   Genes: caer:CSV91_04305

Genes: emt:CPZ25_004365, gbm:Gbem_0071, dhy:DESAM_22496, caer:CSV91_02575, caer:CSV91_02580, caer:CSV91_05915, cni:Calni_1870, sus:Acid_3510, hmo:HM1_1745, msub:BK009_10500, afg:AFULGI_00004370, caer:CSV91_04305, caer:CSV91_00720